Path2Models BMID000000140967: Styrene degradation
Organism: Thermaerobacter marianensis (strain ATCC 700841 / DSM 12885 / JCM 10246 / 7p75a)
4 reactions and 5 genes.
The model assigns no subsystems; reactions are grouped by the KEGG pathway of their KEGG reaction, so a group may be only a fragment of its pathway. Arrows are two-way because the pipeline did not curate directions.

- H2O + phenylacetaldehyde + NAD(+) <-> 2 H(+) + NADH(2-) + phenylacetate in the intracellular. Phenylacetaldehyde:NAD+ oxidoreductase (EC 1.2.1.39, 1.2.1.5), encoded by Tmar_1513.
- H(+) + 2-Hydroxy-6-oxoocta-2,4,7-trienoate <-> dioxygen + 3-Vinylcatechol in the intracellular. R05404 (EC 1.13.11.2), encoded by Tmar_1792.
- H2O + acrylamide <-> acrylate + NH4(+) in the intracellular. R05551 (EC 3.5.1.4, 3.5.1.49), encoded by MetaCyc_GHKT_521_MONOMER or MetaCyc_GHKT_1864_MONOMER.
- H2O + 4-fumarylacetoacetate(2-) <-> H(+) + acetoacetate + fumarate(2-) in the intracellular. 4-fumarylacetoacetate fumarylhydrolase (EC 3.7.1.2), encoded by MetaCyc_GHKT_1821_MONOMER.